One subsystem of SRR9275217.asm1 (Gibbons-Lab/2021_microbiome_course_data), a genome-scale metabolic model of an organism or community that the file does not name: 3 reactions and 4 genes.
The model file names no subsystems; reactions are grouped by the subsystem or pathway that their identifiers have in BiGG, VMH, KEGG or MetaCyc, so a group may be only a fragment of its pathway.

1. Murein polymerizing transglycosylase
   2 Undecaprenyl-diphospho-N-acetylmuramoyl-(N-acetylglucosamine)-L-ala-D-glu-meso-2,6-diaminopimeloyl-D-ala-D-ala [cytosol] → 2 H+ [cytosol] + Two linked disacharide pentapeptide murein units (uncrosslinked, middle of chain) [periplasm] + 2 Undecaprenyl diphosphate [cytosol]
   Genes: k141_122_27 or k141_122_32 or k141_694_14 or (k141_122_32 and k141_694_14)
   MetaNetX MNXR143249

2. Murein crosslinking transpeptidase 1A:(A2pm->D-ala) (periplasm)
   Two linked disacharide pentapeptide murein units (uncrosslinked, middle of chain) → D-Alanine + Two disacharide linked murein units, pentapeptide crosslinked tetrapeptide (A2pm->D-ala) (middle of chain)  (periplasm)
   Genes: k141_122_27 or k141_452_71 or k141_694_14 or (k141_122_27 and k141_452_71) or (k141_122_27 and k141_452_71 and k141_694_14)
   MetaNetX MNXR101426

3. Murein L,D-carboxypeptidase (murein5px4p) (periplasm), EC 3.4.17.13
   H2O + Two disacharide linked murein units, pentapeptide crosslinked tetrapeptide (A2pm->D-ala) (middle of chain) → D-Alanyl-D-alanine + Two disacharide linked murein units, tripeptide crosslinked tetrapeptide (A2pm->D-ala) (middle of chain)  (periplasm)
   MetaNetX MNXR143237

Genes: k141_122_27, k141_452_71, k141_694_14, k141_122_32

Subsystem: Murein Biosynthesis